Gut microbiome atlas model msp_0772: Glutathione metabolism
Organism: Clostridiales bacterium 1 7 47FAA  & VE202-28 (metagenomic species pangenome msp_0772)
6 reactions.
The model file names no subsystems; reactions are grouped by the subsystem or pathway that their identifiers have in BiGG, VMH, KEGG or MetaCyc, so a group may be only a fragment of its pathway.

- NADPH + H+ + Oxidized glutathione => NADP + 2 GSH in the cytosol. glutathione:NADP+ oxidoreductase (EC 1.6.4.2, 1.8.1.7), no gene assigned.
- H2O + GSH <=> L-Glutamate + Cys-Gly in the cytosol. glutathione hydralase (periplasmic) (EC 2.3.2.2, 3.4.11.4), no gene assigned.
- H2O + Cys-Gly <=> Glycine + L-Cysteine in the cytosol. membrane alanyl aminopeptidase (EC 3.4.11.2, 3.4.11.1, 3.4.11.23, 3.4.13.3), no gene assigned.
- NADP + Isocitrate => NADPH + CO2 + 2-Oxoglutarate in the cytosol. Isocitrate:NADP+ oxidoreductase (decarboxylating) (EC 1.1.1.42), no gene assigned.
- H2O + 2'-Deoxyribonucleoside diphosphate + Tryparedoxin disulfide => 2 H+ + Ribonucleoside diphosphate + Tryparedoxin in the cytosol. 2'-deoxyribonucleoside-diphosphate:tryparedoxin-disulfide (EC 1.17.4.1), no gene assigned.
- TSH + Ribonucleoside diphosphate => H2O + TSST + 2'-Deoxyribonucleoside diphosphate in the cytosol. 2'-deoxyribonucleoside-diphosphate:trypanothione-disulfide (EC 1.17.4.1), no gene assigned.